Tyrosine metabolism in Halomonas elongata
Subsystem of Halomonas_elongata_ModelV4 (EnuhBlaise/Halomonas-elongata-Genome-Scale-Model), a genome-scale metabolic model of Halomonas elongata. It holds 5 reactions and 5 genes.
The model file names no subsystems; reactions are grouped by the subsystem or pathway that their identifiers have in BiGG, VMH, KEGG or MetaCyc, so a group may be only a fragment of its pathway.

1. 4 Hydroxyphenylpyruvateoxygen oxidoreductase (34HPPOR), EC 1.13.11.27
   3-(4-Hydroxyphenyl)pyruvate + O2 -> CO2 + Homogentisate  (cytosol)
   Genes: fig_6666666_879901_peg_62

2. Homogentisateoxygen 1 2 oxidoreductase  decyclizing (HGNTOR), EC 1.13.11.5
   O2 + Homogentisate -> H+ + 4 Maleylacetoacetate  (cytosol)
   Genes: fig_6666666_879901_peg_759

3. Maleylacetoacetate isomerase (MACACI), EC 5.2.1.2
   4 Maleylacetoacetate -> 4 Fumarylacetoacetate  (cytosol)
   Genes: fig_6666666_879901_peg_757

4. Fumarylacetoacetase (FUMAC), EC 3.7.1.2
   H2O + 4 Fumarylacetoacetate -> Acetoacetate + Fumarate + H+  (cytosol)

5. 2-hydroxyhepta-2,4-diene-1,7-dioate isomerase (HHDDI)
   2-Hydroxyhepta-2-4-dienedioate <-> 2-Oxohept-3-ene-1,7-dioate  (cytosol)
   Genes: fig_6666666_879901_peg_3113 or fig_6666666_879901_peg_3338